One subsystem of AGORA2 Enterococcus faecalis Fly1, a genome-scale metabolic model of Enterococcus faecalis Fly1, version 2.01: 11 reactions and 14 genes.

1. adenylsuccinate lyase, EC 4.3.2.2
   N6-(1,2-Dicarboxyethyl)-AMP <-> AMP + Fumarate  (cytosol)
   Genes: (WP_002356808.1 or EFKG_RS12330) or (WP_002356808.1 or EFKG_RS12330)

2. adenylosuccinate lyase, EC 4.3.2.2
   (S)-2-[5-Amino-1-(5-phospho-D-ribosyl)imidazole-4-carboxamido]succinate <-> 5-Amino-1-(5-Phospho-D-ribosyl)imidazole-4-carboxamide + Fumarate  (cytosol)
   Genes: (EFKG_RS12330 or WP_002356808.1) or (EFKG_RS12330 or WP_002356808.1)

3. Phosphoribosylaminoimidazolecarboxamide Formyltransferase, EC 2.1.2.3
   10-Formyltetrahydrofolate + 5-Amino-1-(5-Phospho-D-ribosyl)imidazole-4-carboxamide <-> 5-Formamido-1-(5-phospho-D-ribosyl)imidazole-4-carboxamide + 5,6,7,8-Tetrahydrofolate  (cytosol)
   Genes: 565649.5.1657_12.peg

4. IMP Cyclohydrolase, EC 2.1.2.3, 3.5.4.10
   Water + IMP <-> 5-Formamido-1-(5-phospho-D-ribosyl)imidazole-4-carboxamide  (cytosol)
   Genes: 565649.5.1657_12.peg

5. Glutamine Phosphoribosyldiphosphate Amidotransferase, EC 2.4.2.14
   L-glutamine + Water + 5-Phospho-alpha-D-ribose 1-diphosphate -> L-glutamate + Diphosphate + 5-Phospho-beta-D-ribosylamine  (cytosol)
   Genes: 565649.5.1654.peg

6. phosphoribosylglycinamide synthetase, EC 6.3.4.13
   ATP + Glycine + 5-Phospho-beta-D-ribosylamine -> ADP + N1-(5-Phospho-D-ribosyl)glycinamide + proton + hydrogenphosphate  (cytosol)
   Genes: 565649.5.1658.peg

7. phosphoribosylglycinamide formyltransferase, irreversible, EC 2.1.2.2
   10-Formyltetrahydrofolate + N1-(5-Phospho-D-ribosyl)glycinamide -> N2-Formyl-N1-(5-phospho-D-ribosyl)glycinamide + proton + 5,6,7,8-Tetrahydrofolate  (cytosol)
   Genes: 565649.5.1656_3.peg

8. Phosphoribosylformylglycinamidine Synthase, EC 6.3.5.3
   ATP + N2-Formyl-N1-(5-phospho-D-ribosyl)glycinamide + L-glutamine + Water -> ADP + 2-(Formamido)-N1-(5-phospho-D-ribosyl)acetamidine + L-glutamate + proton + hydrogenphosphate  (cytosol)
   Genes: 565649.5.1651_7.peg or 565649.5.1652_6.peg or 565649.5.1653_5.peg

9. phosphoribosylaminoimidazole synthase, EC 6.3.3.1
   ATP + 2-(Formamido)-N1-(5-phospho-D-ribosyl)acetamidine -> ADP + 5-amino-1-(5-phospho-D-ribosyl)imidazole + 2 proton + hydrogenphosphate  (cytosol)
   Genes: 565649.5.1655_8.peg

10. Phosphoribosylaminoimidazole carboxylase, EC 4.1.1.21
   5-amino-1-(5-phospho-D-ribosyl)imidazole + ATP + Bicarbonate -> 5-amino-1-(5-phospho-D-ribosyl)imidazole-4-carboxylate + ADP + proton + hydrogenphosphate  (cytosol)
   Genes: 565649.5.1339_9.peg or 565649.5.1648_22.peg or 565649.5.1649_9.peg

11. phosphoribosylaminoimidazolesuccinocarboxamide synthase, EC 6.3.2.6
   5-amino-1-(5-phospho-D-ribosyl)imidazole-4-carboxylate + L-aspartate + ATP -> (S)-2-[5-Amino-1-(5-phospho-D-ribosyl)imidazole-4-carboxamido]succinate + ADP + proton + hydrogenphosphate  (cytosol)
   Genes: 565649.5.1650_10.peg

Genes: WP_002356808.1, EFKG_RS12330, 565649.5.1657_12.peg, 565649.5.1339_9.peg, 565649.5.1648_22.peg, 565649.5.1649_9.peg, 565649.5.1656_3.peg, 565649.5.1654.peg, 565649.5.1658.peg, 565649.5.1655_8.peg, 565649.5.1650_10.peg, 565649.5.1651_7.peg, 565649.5.1652_6.peg, 565649.5.1653_5.peg

Subsystem: Purine synthesis